Organism: Rattus norvegicus
Category: Metabolic

Steps:
1. NADH + Dihydroxyacetone phosphate + Hydrogen Ion => NAD + Glycerol 3-phosphate; catalysed by Glycerol-3-phosphate dehydrogenase [NAD(+)], cytoplasmic (Gpd1l)
2. Meadoyl-CoA + Glycerol 3-phosphate => Coenzyme A + LPA(20:3(5Z,8Z,11Z)/0:0); catalysed by Glycerol-3-phosphate acyltransferase 2, mitochondrial (Gpat2)
3. Transport: LPA(20:3(5Z,8Z,11Z)/0:0) [Mitochondrial Outer Membrane] => LPA(20:3(5Z,8Z,11Z)/0:0) [Endoplasmic Reticulum Membrane]
4. Docosanoyl-CoA + LPA(20:3(5Z,8Z,11Z)/0:0) => Coenzyme A + PA(20:3(5Z,8Z,11Z)/22:0); catalysed by 1-acylglycerol-3-phosphate O-acyltransferase 1
5. Water + PA(20:3(5Z,8Z,11Z)/22:0) => Phosphate + DG(20:3(5Z,8Z,11Z)/22:0/0:0); catalysed by Lipin 2
6. Docosanoyl-CoA + DG(20:3(5Z,8Z,11Z)/22:0/0:0) => Coenzyme A + TG(20:3(5Z,8Z,11Z)/22:0/22:0); catalysed by Diacylglycerol O-acyltransferase (Dgat1)

Linked pathways:
Glycolysis via Dihydroxyacetone phosphate

Proteins:
Glycerol-3-phosphate dehydrogenase [NAD(+)] (Gpd1l, D3ZAP9); Glycerol-3-phosphate acyltransferase 2, mitochondrial (Gpat2, D3ZI76); 1-acylglycerol-3-phosphate O-acyltransferase 1; Lipin 2; Diacylglycerol O-acyltransferase 1 (Dgat1, Q9ERM3)

Metabolites:
Coenzyme A; DG(20:3(5Z,8Z,11Z)/22:0/0:0); Dihydroxyacetone phosphate; Docosanoyl-CoA; Glycerol 3-phosphate; Hydrogen Ion; LPA(20:3(5Z,8Z,11Z)/0:0); Meadoyl-CoA; NAD; NADH; PA(20:3(5Z,8Z,11Z)/22:0); Phosphate; TG(20:3(5Z,8Z,11Z)/22:0/22:0); Water

Description:
A triglyceride (TG, triacylglycerol, TAG, or triacylglyceride) is an ester derived from glycerol and three fatty acids. Triglycerides are the main constituents of body fat in humans and other animals, as well as vegetable fat. They are also present in the blood to enable the bidirectional transference of adipose fat and blood glucose from the liver, and are a major component of human skin oils (Wikipedia). De novo biosynthesis of triglycerides is also known as the phosphatidic acid pathway, and it is mainly associated with the liver and adipose tissue. All membrane-localized enzymes are coloured dark green in the image. First, dihydroxyacetone phosphate (or glycerone phosphate) from glycolysis is used by the cytosolic enzyme glycerol-3-phosphate dehydrogenase [NAD(+)] to synthesize sn-glycerol 3-phosphate. Second, the mitochondrial outer membrane enzyme glycerol-3-phosphate acyltransferase esterifies an acyl-group to the sn-1 position of sn-glycerol 3-phosphate to form 1-acyl-sn-glycerol 3-phosphate (lysophosphatidic acid or LPA). The next three steps are localized to the endoplasmic reticulum membrane. The enzyme 1-acyl-sn-glycerol-3-phosphate acyltransferase converts LPA into phosphatidic acid (1,2-diacyl-sn-glycerol 3-phosphate) by esterifying an acyl-group to the sn-2 position of the glycerol backbone. Next, magnesium-dependent phosphatidate phosphatase catalyzes the conversion of phosphatidic acid into diacylglycerol. Last, the enzyme diacylglycerol O-acyltransferase synthesizes triacylglycerol from diacylglycerol and a fatty acyl-CoA.

Pathway: De Novo Triacylglycerol Biosynthesis TG(20:3(5Z,8Z,11Z)/22:0/22:0) (SMP0091925, PW092946)